acrylate degradation in an organism or community that the file does not name
Subsystem of GCA_002925905.1 (dienerlab/2026_strain_course), a genome-scale metabolic model of an organism or community that the file does not name. It holds 9 reactions and 15 genes.

- 3-Hydroxypropanoyl-CoA <=> H2O + Acrylyl-CoA in the cytosol. 3-Hydroxypropionyl-CoA hydro-lyase (EC 4.2.1.17), encoded by PRDB01000001_1_455 or PRDB01000007_1_8 or PRDB01000007_1_9 or PRDB01000009_1_36.
- H2O + 3-Hydroxypropanoyl-CoA => 2 H+ + CoA + Hydracrylic acid in the cytosol. rxn02261 (EC 3.1.2.4), encoded by PRDB01000007_1_8.
- NAD + Hydracrylic acid <=> H+ + NADH + 3-Oxopropanoate in the cytosol. 3-hydroxypropanoate:NAD+ oxidoreductase (EC 1.1.1.59), encoded by PRDB01000008_1_182.
- NAD + CoA + 3-Oxopropanoate => CO2 + NADH + Acetyl-CoA in the cytosol. 3-Oxopropanoate:NAD+ oxidoreductase (decarboxylating, CoA-acetylating) (EC 1.2.1.18), encoded by PRDB01000001_1_1227 or PRDB01000001_1_718 or PRDB01000001_1_760 or PRDB01000001_1_880 or PRDB01000002_1_49 or PRDB01000002_1_536 or PRDB01000005_1_69 or PRDB01000006_1_224 or PRDB01000008_1_181 or PRDB01000011_1_191.
- NADP + CoA + 3-Oxopropanoate => CO2 + NADPH + Acetyl-CoA in the cytosol. 3-Oxopropanoate:NADP+ oxidoreductase (decarboxylating, CoA-acetylating) (EC 1.2.1.18), encoded by PRDB01000001_1_1227 or PRDB01000001_1_718 or PRDB01000001_1_760 or PRDB01000001_1_880 or PRDB01000002_1_49 or PRDB01000002_1_536 or PRDB01000005_1_69 or PRDB01000006_1_224 or PRDB01000008_1_181 or PRDB01000011_1_191.
- NADP + CoA + 3-Oxopropanoate <=> H+ + NADPH + Malonyl-CoA in the cytosol. 3-oxopropanoate:NADP+ oxidoreductase (CoA-malonylating) (EC 1.2.1.18), encoded by PRDB01000001_1_1227 or PRDB01000001_1_718 or PRDB01000001_1_760 or PRDB01000001_1_880 or PRDB01000002_1_49 or PRDB01000002_1_536 or PRDB01000005_1_69 or PRDB01000006_1_224 or PRDB01000008_1_181 or PRDB01000011_1_191.
- H2O + 3-Hydroxyisobutyryl-CoA => 2 H+ + CoA + 3-Hydroxyisobutyrate in the cytosol. 3-Hydroxy-2-methylpropanoyl-CoA hydrolase (EC 3.1.2.4), encoded by PRDB01000007_1_8.
- H2O + (S)-3-Hydroxyisobutyryl-CoA => H+ + CoA + 3-Hydroxyisobutyrate in the cytosol. (S)-3-Hydroxyisobutyryl-CoA hydrolase (EC 3.1.2.4), encoded by PRDB01000007_1_8.
- H2O + 3-Hydroxyisobutyryl-CoA => 2 H+ + CoA + (2R)-3-hydroxy-2-methylpropanoate in the cytosol. 3-Hydroxy-2-methylpropanoyl-CoA hydrolase (EC 3.1.2.4), encoded by PRDB01000007_1_8.

Genes: PRDB01000001_1_1227, PRDB01000001_1_718, PRDB01000001_1_760, PRDB01000001_1_880, PRDB01000002_1_49, PRDB01000002_1_536, PRDB01000005_1_69, PRDB01000006_1_224, PRDB01000008_1_181, PRDB01000011_1_191, PRDB01000008_1_182, PRDB01000001_1_455, PRDB01000007_1_8, PRDB01000007_1_9, PRDB01000009_1_36